One subsystem of StdEciJO1366 (JBEI/edd), a genome-scale metabolic model of an organism or community that the file does not name: 5 reactions and 1 gene.
The model file names no subsystems; reactions are grouped by the subsystem or pathway that their identifiers have in BiGG, VMH, KEGG or MetaCyc, so a group may be only a fragment of its pathway.

- Adenosine [periplasm] + H+ [periplasm] ⇌ Adenosine [cytosol] + H+ [cytosol]. ADNt2rpp, encoded by N.A..
- Ubiquinone-8 [cytosol] + periplasmic protein disulfide isomerase I (reduced) [periplasm] → Ubiquinol-8 [cytosol] + periplasmic protein disulfide isomerase I (oxidized) [periplasm]. DsbA protein reoxidation reaction (aerobic), encoded by N.A..
- Menaquinone 8 [cytosol] + periplasmic protein disulfide isomerase I (reduced) [periplasm] → Menaquinol 8 [cytosol] + periplasmic protein disulfide isomerase I (oxidized) [periplasm]. DsbA protein reoxidation reaction (anaerobic), encoded by N.A..
- D-Glucose [extracellular space] → D-Glucose [periplasm]. GLCtexi, encoded by N.A..
- H+ [periplasm] + Inosine [periplasm] ⇌ H+ [cytosol] + Inosine [cytosol]. INSt2rpp, encoded by N.A..

Subsystem: Transport